The Consensus Genome-Scale Metabolic Model of Yeast (hongzhonglu/digital_cell_course), a genome-scale metabolic model of Saccharomyces cerevisiae S288C: subsystems with one or two reactions

Biotin metabolism
- H+ + L-alanine + pimeloyl-CoA → 8-amino-7-oxononanoate + CO2 + CoA in the cytoplasm. 8-amino-7-oxononanoate synthase, no gene assigned. PMID 16269718. model.S(601,77) curated (PR #222)
- ATP + biotin + H+ → biotinyl-5'-AMP + diphosphate in the cytoplasm. biotin-[acetyl-CoA-carboxylase] ligase (EC 6.3.4.-, 6.3.4.10, 6.3.4.11, 6.3.4.15, 6.3.4.9), encoded by BPL1. PMID 9688262.

Cellular response to anaerobic conditions
- FADH2 + fumarate ⇌ FAD + H+ + succinate in the cytoplasm. soluble fumarate reductase (EC 1.3.1.6), encoded by FRD1. PMID 22672422. model.S(601,351) curated (PR #222)
- FMNH2 + fumarate ⇌ FMN + H+ + succinate in the cytoplasm. fumarate reductase (FMN) (EC 1.3.1.6), encoded by FRD1. PMID 22672422, 12393208. MetaNetX ID curated (PR #220) | alternative MetaNetX ID MNXR99636 (PR #220) | model.S(601,767) curated (PR #222)

Glycosylphosphatidylinositol (gpi)-anchor biosynthesis
- 6-(N-acetyl-alpha-D-glucosaminyl)-1-phosphatidyl-1D-myo-inositol + H2O ⇌ 6-(alpha-D-glucosaminyl)-1-phosphatidyl-1D-myo-inositol + acetate + H+ in the endoplasmic reticulum. GPI-anchor assembly, step 2 (EC 3.5.1.89), encoded by GPI12. PMID 10085243. alternative MetaNetX ID MNXR95258 (PR #220) | KEGG ID curated (PR #220)

Propanoate metabolism
- dihydroxyacetone phosphate → methylglyoxal + phosphate in the cytoplasm. methylglyoxal synthase, no gene assigned.

Superoxide metabolism
- 2 H+ + 2 superoxide → hydrogen peroxide + oxygen in the mitochondrion. superoxide:superoxide oxidoreductase (EC 1.15.1.1), encoded by SOD2. added after new annotation (PR #142) | rxnDirection curated (PR #227)
- 2 H+ + 2 superoxide → hydrogen peroxide + oxygen in the cytoplasm. superoxide:superoxide oxidoreductase (EC 1.15.1.1), encoded by SOD1. added after new annotation (PR #142) | rxnDirection curated (PR #227)

Transport [m, v]
- Zn(2+) [mitochondrion] ⇌ Zn(2+) [vacuole]. Zinc transporter YKE4, encoded by ZRC1 or COT1. added after new annotation (PR #142)

Other
- H2O + Benzamide ⇌ ammonium + Benzoate in the cytoplasm. Acylamide aminohydrolase (EC 3.5.1.4), encoded by AMD2. added after new annotation (PR #142)

DNA repair
- H2O + 8-oxo-dGTP → diphosphate + H+ + 8-oxo-dGMP in the peroxisome. 8-oxo-dGTP diphosphohydrolase (EC 3.6.1.55), encoded by PCD1. added after new annotation (PR #142) | model.S(608,3642) curated (PR #222) | rxnDirection curated (PR #227)

Taurine and hypotaurine metabolism
- H2O + cysteamine S-phosphate → phosphate + cysteamine in the cytoplasm. alkaline phosphatase (EC 3.1.3.-), no gene assigned. added after the Biolog update (PR #149); rhea:37251;cysteamine S-phosphate_P Source
- oxygen + cysteamine → H+ + hypotaurine in the cytoplasm. Cysteamine:oxygen oxidoreductase (EC 1.13.11.19), no gene assigned. added after the Biolog update (PR #149); rhea:14409;cysteamine S-phosphate_P Source